# 2-Oxocarboxylic acid metabolism - Paenibacillus polymyxa SC2
KEGG pathway ppm01210
Organism: Paenibacillus polymyxa SC2 (Prokaryotes > Bacteria > Bacilli > Paenibacillus)
The steps and any description are KEGG's general ones. This genome's genes are matched to them by orthology.
Class: Pathway map

Valine/isoleucine biosynthesis, pyruvate => valine / 2-oxobutanoate => isoleucine (module M00019, complete in this genome)
Step 1: Pyruvate => (S)-2-Acetolactate. (S)-2-Acetolactate + CO2 <=> 2 Pyruvate (R00226, EC 2.2.1.6). Catalysed by acetolactate synthase I/II/III large subunit: fusD (PPSC2_00400), ilvB3 (PPSC2_07070), alsS (PPSC2_10720); acetolactate synthase I/III small subunit: ilvN (PPSC2_07075).
Step 2: (S)-2-Acetolactate <=> 3-Hydroxy-3-methyl-2-oxobutanoic acid (R05071, EC 1.1.1.86). Catalysed by ketol-acid reductoisomerase: ilvC (PPSC2_07080).
Step 3: 3-Hydroxy-3-methyl-2-oxobutanoic acid => (R)-2,3-Dihydroxy-3-methylbutanoate. (R)-2,3-Dihydroxy-3-methylbutanoate + NADP+ <=> 3-Hydroxy-3-methyl-2-oxobutanoic acid + NADPH + H+ (R04440, EC 1.1.1.86). Catalysed by ketol-acid reductoisomerase: ilvC.
Alternative to steps 2-3: (S)-2-Acetolactate => (R)-2,3-Dihydroxy-3-methylbutanoate. (R)-2,3-Dihydroxy-3-methylbutanoate + NADP+ <=> (S)-2-Acetolactate + NADPH + H+ (R04439, EC 1.1.1.86). Catalysed by ketol-acid reductoisomerase: ilvC.
Step 4: (R)-2,3-Dihydroxy-3-methylbutanoate => 3-Methyl-2-oxobutanoic acid. (R)-2,3-Dihydroxy-3-methylbutanoate <=> 3-Methyl-2-oxobutanoic acid + H2O (R04441, EC 4.2.1.9). Catalysed by dihydroxy-acid dehydratase: ilvD (PPSC2_18955).
Step 5: 3-Methyl-2-oxobutanoic acid <=> L-Valine. L-Valine + 2-Oxoglutarate <=> 3-Methyl-2-oxobutanoic acid + L-Glutamate (R01214, EC 2.6.1.42). Catalysed by branched-chain amino acid aminotransferase: ilvE (PPSC2_19315).
Step 6: New starting compound: 2-Oxobutanoate => (S)-2-Aceto-2-hydroxybutanoate. Pyruvate + 2-Oxobutanoate <=> (S)-2-Aceto-2-hydroxybutanoate + CO2 (R08648, EC 2.2.1.6). Catalysed by acetolactate synthase I/II/III large subunit: fusD, ilvB3, alsS; acetolactate synthase I/III small subunit: ilvN.
Step 7: (S)-2-Aceto-2-hydroxybutanoate <=> (R)-3-Hydroxy-3-methyl-2-oxopentanoate (R05069, EC 1.1.1.86). Catalysed by ketol-acid reductoisomerase: ilvC.
Step 8: (R)-3-Hydroxy-3-methyl-2-oxopentanoate => (R)-2,3-Dihydroxy-3-methylpentanoate. (R)-2,3-Dihydroxy-3-methylpentanoate + NADP+ <=> (R)-3-Hydroxy-3-methyl-2-oxopentanoate + NADPH + H+ (R05068, EC 1.1.1.86). Catalysed by ketol-acid reductoisomerase: ilvC.
Step 9: (R)-2,3-Dihydroxy-3-methylpentanoate => (S)-3-Methyl-2-oxopentanoic acid. (R)-2,3-Dihydroxy-3-methylpentanoate <=> (S)-3-Methyl-2-oxopentanoic acid + H2O (R05070, EC 4.2.1.9). Catalysed by dihydroxy-acid dehydratase: ilvD.
Step 10: (S)-3-Methyl-2-oxopentanoic acid <=> L-Isoleucine. L-Isoleucine + 2-Oxoglutarate <=> (S)-3-Methyl-2-oxopentanoic acid + L-Glutamate (R02199, EC 2.6.1.42). Catalysed by branched-chain amino acid aminotransferase: ilvE.

Citrate cycle, first carbon oxidation, oxaloacetate => 2-oxoglutarate (module M00010, complete in this genome)
Step 1: Oxaloacetate + Acetyl-CoA => Citrate. Citrate + CoA <=> Acetyl-CoA + H2O + Oxaloacetate (R00351, EC 2.3.3.5). Catalysed by 2-methylcitrate synthase: citZ (PPSC2_08300).
Step 2: Citrate => Isocitrate. Citrate <=> cis-Aconitate + H2O (R01325, EC 4.2.1.3). Catalysed by aconitate hydratase A / 2-methylisocitrate dehydratase: acnA (PPSC2_03995). Then: Isocitrate <=> cis-Aconitate + H2O (R01900, EC 4.2.1.3). Catalysed by aconitate hydratase A / 2-methylisocitrate dehydratase: acnA. Alternatively: Citrate <=> Isocitrate (R01324, EC 4.2.1.3). Catalysed by aconitate hydratase A / 2-methylisocitrate dehydratase: acnA.
Step 3: Isocitrate => 2-Oxoglutarate. Isocitrate + NADP+ <=> Oxalosuccinate + NADPH + H+ (R01899, EC 1.1.1.42). Catalysed by isocitrate dehydrogenase: citC (PPSC2_08305). Then: Oxalosuccinate <=> 2-Oxoglutarate + CO2 (R00268, EC 1.1.1.42). Catalysed by isocitrate dehydrogenase: citC. Alternatively: Isocitrate + NADP+ <=> 2-Oxoglutarate + CO2 + NADPH + H+ (R00267, EC 1.1.1.42). Catalysed by isocitrate dehydrogenase: citC.

Ornithine biosynthesis, glutamate => ornithine (module M00028, complete in this genome)
Step 1: L-Glutamate => N-Acetyl-L-glutamate. Acetyl-CoA + L-Glutamate <=> CoA + N-Acetyl-L-glutamate (R00259, EC 2.3.1.1). Catalysed by amino-acid N-acetyltransferase: argH1 (PPSC2_17030); glutamate N-acetyltransferase / amino-acid N-acetyltransferase: argJ (PPSC2_22925); N-acetylglutamate synthase: PPSC2_19780.
Step 2: N-Acetyl-L-glutamate => N-Acetyl-L-glutamate 5-phosphate. ATP + N-Acetyl-L-glutamate <=> ADP + N-Acetyl-L-glutamate 5-phosphate (R02649, EC 2.7.2.8). Catalysed by acetylglutamate kinase: argB (PPSC2_22920).
Step 3: N-Acetyl-L-glutamate 5-phosphate => N-Acetyl-L-glutamate 5-semialdehyde. N-Acetyl-L-glutamate 5-semialdehyde + Orthophosphate + NADP+ <=> N-Acetyl-L-glutamate 5-phosphate + NADPH + H+ (R03443, EC 1.2.1.38). Catalysed by N-acetyl-gamma-glutamyl-phosphate reductase: argC (PPSC2_22930).
Step 4: N-Acetyl-L-glutamate 5-semialdehyde => N-Acetylornithine. N-Acetylornithine + 2-Oxoglutarate <=> N-Acetyl-L-glutamate 5-semialdehyde + L-Glutamate (R02283, EC 2.6.1.11). Catalysed by acetylornithine/N-succinyldiaminopimelate aminotransferase: argD (PPSC2_22915).
Step 5: N-Acetylornithine => L-Ornithine. N-Acetylornithine + L-Glutamate <=> L-Ornithine + N-Acetyl-L-glutamate (R02282, EC 2.3.1.35). Catalysed by glutamate N-acetyltransferase / amino-acid N-acetyltransferase: argJ.

Leucine biosynthesis, 2-oxoisovalerate => 2-oxoisocaproate (module M00432, complete in this genome)
Step 1: 3-Methyl-2-oxobutanoic acid + Acetyl-CoA => alpha-Isopropylmalate. alpha-Isopropylmalate + CoA <=> Acetyl-CoA + 3-Methyl-2-oxobutanoic acid + H2O (R01213, EC 2.3.3.13). Catalysed by 2-isopropylmalate synthase: leuA1 (PPSC2_07085), leuA3 (PPSC2_09040), leuA5 (PPSC2_13135).
Step 2: alpha-Isopropylmalate => (2R,3S)-3-Isopropylmalate. alpha-Isopropylmalate <=> 2-Isopropylmaleate + H2O (R03968, EC 4.2.1.33). Catalysed by 3-isopropylmalate/(R)-2-methylmalate dehydratase large subunit: leuC (PPSC2_14220); 3-isopropylmalate/(R)-2-methylmalate dehydratase small subunit: leuD (PPSC2_14215). Then: (2R,3S)-3-Isopropylmalate <=> 2-Isopropylmaleate + H2O (R04001, EC 4.2.1.33). Catalysed by 3-isopropylmalate/(R)-2-methylmalate dehydratase large subunit: leuC; 3-isopropylmalate/(R)-2-methylmalate dehydratase small subunit: leuD.
Step 3: (2R,3S)-3-Isopropylmalate => 4-Methyl-2-oxopentanoate. (2R,3S)-3-Isopropylmalate + NAD+ <=> (2S)-2-Isopropyl-3-oxosuccinate + NADH + H+ (R04426, EC 1.1.1.85). Catalysed by 3-isopropylmalate dehydrogenase: leuB (PPSC2_07090). Then: 4-Methyl-2-oxopentanoate + CO2 <=> (2S)-2-Isopropyl-3-oxosuccinate (R01652). Non-enzymatic.

Ectoine biosynthesis, aspartate => ectoine (module M00033, partly present)
Step 1: L-Aspartate => 4-Phospho-L-aspartate. ATP + L-Aspartate <=> ADP + 4-Phospho-L-aspartate (R00480, EC 2.7.2.4). Catalysed by aspartate kinase: dapG (PPSC2_10165), lysC (PPSC2_15155).
Step 2: 4-Phospho-L-aspartate => L-Aspartate 4-semialdehyde. L-Aspartate 4-semialdehyde + Orthophosphate + NADP+ <=> 4-Phospho-L-aspartate + NADPH + H+ (R02291, EC 1.2.1.11). Catalysed by aspartate-semialdehyde dehydrogenase: asd (PPSC2_10160).
Step 3: L-Aspartate 4-semialdehyde => L-2,4-Diaminobutanoate. L-Glutamate + L-Aspartate 4-semialdehyde <=> 2-Oxoglutarate + L-2,4-Diaminobutanoate (R06977, EC 2.6.1.76). Catalysed by diaminobutyrate-2-oxoglutarate transaminase: ectB (PPSC2_11845).
Step 4: L-2,4-Diaminobutanoate => N(gamma)-Acetyldiaminobutyrate. Reaction R06978. No gene is listed for this step.
Step 5: N(gamma)-Acetyldiaminobutyrate => Ectoine. Reaction R06979. No gene is listed for this step.

Isoleucine biosynthesis, pyruvate => 2-oxobutanoate (module M00535, partly present)
Step 1: Pyruvate => (R)-2-Methylmalate. Reaction R07399. No gene is listed for this step.
Step 2: (R)-2-Methylmalate => 2-Methylmaleate. (R)-2-Methylmalate <=> 2-Methylmaleate + H2O (R03896, EC 4.2.1.35). Catalysed by 3-isopropylmalate/(R)-2-methylmalate dehydratase large subunit: leuC; 3-isopropylmalate/(R)-2-methylmalate dehydratase small subunit: leuD.
Step 3: 2-Methylmaleate => D-erythro-3-Methylmalate. 2-Methylmaleate + H2O <=> D-erythro-3-Methylmalate (R03898, EC 4.2.1.35). Catalysed by 3-isopropylmalate/(R)-2-methylmalate dehydratase large subunit: leuC; 3-isopropylmalate/(R)-2-methylmalate dehydratase small subunit: leuD.
Step 4: D-erythro-3-Methylmalate => 2-Oxobutanoate. 2-Oxobutanoate + CO2 + NADH + H+ <=> D-erythro-3-Methylmalate + NAD+ (R00994, EC 1.1.1.85). Catalysed by 3-isopropylmalate dehydrogenase: leuB.

Further reactions
2-Oxoglutarate => Succinyl-CoA. 2-Oxoglutarate + CoA + NAD+ <=> Succinyl-CoA + CO2 + NADH + H+ (R08549, EC 1.2.1.105). Catalysed by 2-oxoglutarate dehydrogenase E1 component: sucA (PPSC2_06965); dihydrolipoyl dehydrogenase: lpdA (PPSC2_03400), pdhD (PPSC2_13530), lpdV (PPSC2_14975); 2-oxoglutarate dehydrogenase E2 component (dihydrolipoamide succinyltransferase): odhB (PPSC2_06970).
2-Oxoadipate => Glutaryl-CoA. 2-Oxoadipate + CoA + NAD+ <=> Glutaryl-CoA + CO2 + NADH + H+ (R01933, EC 1.2.1.-). Catalysed by dihydrolipoyl dehydrogenase: lpdA, pdhD, lpdV; 2-oxoglutarate dehydrogenase E2 component (dihydrolipoamide succinyltransferase): odhB.
2-Oxoadipate <=> L-2-Aminoadipate. L-2-Aminoadipate + 2-Oxoglutarate <=> 2-Oxoadipate + L-Glutamate (R01939, EC 2.6.1.39). Catalysed by 2-aminoadipate transaminase: avtA (PPSC2_07360), PPSC2_16785.
Pyruvate => Acetyl-CoA. Pyruvate + CoA + NAD+ <=> Acetyl-CoA + CO2 + NADH + H+ (R00209, EC 1.2.1.104). Catalysed by pyruvate dehydrogenase E1 component subunit alpha: pdhA (PPSC2_13545); pyruvate dehydrogenase E1 component subunit beta: pdhB (PPSC2_13540); dihydrolipoyl dehydrogenase: lpdA, pdhD, lpdV; pyruvate dehydrogenase E2 component (dihydrolipoyllysine-residue acetyltransferase): pdhC (PPSC2_13535).
Pyruvate => Acetyl-CoA. 2 Reduced ferredoxin + Acetyl-CoA + CO2 + 2 H+ <=> 2 Oxidized ferredoxin + Pyruvate + CoA (R01196, EC 1.2.7.1). Catalysed by pyruvate ferredoxin oxidoreductase alpha subunit: porA (PPSC2_14850); pyruvate ferredoxin oxidoreductase gamma subunit: porG (PPSC2_14855).
(S)-2-Acetolactate => (R)-Acetoin. (S)-2-Acetolactate <=> (R)-Acetoin + CO2 (R02948, EC 4.1.1.5). Catalysed by acetolactate decarboxylase: alsD (PPSC2_10715).
3-Methyl-2-oxobutanoic acid => 2-Methylpropanoyl-CoA. 3-Methyl-2-oxobutanoic acid + CoA + NAD+ <=> 2-Methylpropanoyl-CoA + CO2 + NADH + H+ (R01210, EC 1.2.1.25). Catalysed by 2-oxoisovalerate dehydrogenase E1 component subunit alpha: bckE1 (PPSC2_14970); 2-oxoisovalerate dehydrogenase E1 component subunit beta: dxpS (PPSC2_14965); dihydrolipoyl dehydrogenase: lpdA, pdhD, lpdV; 2-oxoisovalerate dehydrogenase E2 component (dihydrolipoyl transacylase): bkdB (PPSC2_14960).
2-Oxobutanoate => Propanoyl-CoA. 2 Oxidized ferredoxin + 2-Oxobutanoate + CoA <=> 2 Reduced ferredoxin + Propanoyl-CoA + CO2 + 2 H+ (R01199, EC 1.2.7.1). Catalysed by pyruvate ferredoxin oxidoreductase alpha subunit: porA; pyruvate ferredoxin oxidoreductase gamma subunit: porG.
2-Oxobutanoate <=> (S)-2-Aminobutanoate. (S)-2-Aminobutanoate + 2-Oxoglutarate <=> 2-Oxobutanoate + L-Glutamate (R10991, EC 2.6.1.42). Catalysed by branched-chain amino acid aminotransferase: ilvE.
(S)-3-Methyl-2-oxopentanoic acid => (S)-2-Methylbutanoyl-CoA. (S)-3-Methyl-2-oxopentanoic acid + CoA + NAD+ <=> (S)-2-Methylbutanoyl-CoA + CO2 + NADH + H+ (R03171, EC 1.2.1.25). Catalysed by 2-oxoisovalerate dehydrogenase E1 component subunit alpha: bckE1; 2-oxoisovalerate dehydrogenase E1 component subunit beta: dxpS; dihydrolipoyl dehydrogenase: lpdA, pdhD, lpdV; 2-oxoisovalerate dehydrogenase E2 component (dihydrolipoyl transacylase): bkdB.
alpha-Isopropylmalate => (2R,3S)-3-Isopropylmalate. (2R,3S)-3-Isopropylmalate <=> alpha-Isopropylmalate (R10170, EC 4.2.1.33). Catalysed by 3-isopropylmalate/(R)-2-methylmalate dehydratase large subunit: leuC; 3-isopropylmalate/(R)-2-methylmalate dehydratase small subunit: leuD.
(2R,3S)-3-Isopropylmalate => 4-Methyl-2-oxopentanoate. (2R,3S)-3-Isopropylmalate + NAD+ <=> 4-Methyl-2-oxopentanoate + CO2 + NADH + H+ (R10052, EC 1.1.1.85). Catalysed by 3-isopropylmalate dehydrogenase: leuB.
4-Methyl-2-oxopentanoate <=> L-Leucine. L-Leucine + 2-Oxoglutarate <=> 4-Methyl-2-oxopentanoate + L-Glutamate (R01090, EC 2.6.1.42). Catalysed by branched-chain amino acid aminotransferase: ilvE.
4-Methyl-2-oxopentanoate => 3-Methylbutanoyl-CoA. 4-Methyl-2-oxopentanoate + CoA + NAD+ <=> 3-Methylbutanoyl-CoA + CO2 + NADH + H+ (R01651, EC 1.2.1.25). Catalysed by 2-oxoisovalerate dehydrogenase E1 component subunit alpha: bckE1; 2-oxoisovalerate dehydrogenase E1 component subunit beta: dxpS; dihydrolipoyl dehydrogenase: lpdA, pdhD, lpdV; 2-oxoisovalerate dehydrogenase E2 component (dihydrolipoyl transacylase): bkdB.
L-Alanine <=> Pyruvate. L-Alanine + Glyoxylate <=> Pyruvate + Glycine (R00369, EC 2.6.1.-). Catalysed by 2-aminoadipate transaminase: avtA, PPSC2_16785.
2-(2'-Methylthio)ethylmalic acid <=> 3-(2'-Methylthio)ethylmalic acid (R08620, EC 4.2.1.170). Catalysed by 3-isopropylmalate/(R)-2-methylmalate dehydratase large subunit: leuC.
Links 2-Oxo-5-methylthiopentanoic acid and Homomethionine. 2-Oxo-5-methylthiopentanoic acid + L-Amino acid <=> Homomethionine + 2-Oxo acid (R08622, EC 2.6.1.-). Catalysed by branched-chain amino acid aminotransferase: ilvE.
2-(3'-Methylthio)propylmalic acid <=> 3-(3'-Methylthio)propylmalic acid (R08624, EC 4.2.1.170). Catalysed by 3-isopropylmalate/(R)-2-methylmalate dehydratase large subunit: leuC.
Links 2-Oxo-6-methylthiohexanoic acid and Dihomomethionine. 2-Oxo-6-methylthiohexanoic acid + L-Amino acid <=> Dihomomethionine + 2-Oxo acid (R08626, EC 2.6.1.-). Catalysed by branched-chain amino acid aminotransferase: ilvE.
2-(4'-Methylthio)butylmalic acid <=> 3-(4'-Methylthio)butylmalic acid (R08628, EC 4.2.1.170). Catalysed by 3-isopropylmalate/(R)-2-methylmalate dehydratase large subunit: leuC.
2-(5'-Methylthio)pentylmalic acid <=> 3-(5'-Methylthio)pentylmalic acid (R08634, EC 4.2.1.170). Catalysed by 3-isopropylmalate/(R)-2-methylmalate dehydratase large subunit: leuC.
2-(6'-Methylthio)hexylmalic acid <=> 3-(6'-Methylthio)hexylmalic acid (R08641, EC 4.2.1.170). Catalysed by 3-isopropylmalate/(R)-2-methylmalate dehydratase large subunit: leuC.
2-(7'-Methylthio)heptylmalic acid <=> 3-(7'-Methylthio)heptylmalic acid (R08645, EC 4.2.1.170). Catalysed by 3-isopropylmalate/(R)-2-methylmalate dehydratase large subunit: leuC.

Modules complete in this genome
Valine/isoleucine biosynthesis, pyruvate => valine / 2-oxobutanoate => isoleucine (M00019)
Ornithine biosynthesis, glutamate => ornithine (M00028)
Citrate cycle, first carbon oxidation, oxaloacetate => 2-oxoglutarate (M00010)
Citrate cycle, second carbon oxidation, 2-oxoglutarate => oxaloacetate (M00011)
Leucine biosynthesis, 2-oxoisovalerate => 2-oxoisocaproate (M00432)
Pyruvate oxidation, pyruvate => acetyl-CoA (M00307)
